Threonine and Lysine Metabolism in an organism or community that the file does not name
Subsystem of C_ramosum (cdanielmachado/carveme_paper), a genome-scale metabolic model of an organism or community that the file does not name. It holds 13 reactions and 18 genes.
The model file names no subsystems; reactions are grouped by the subsystem or pathway that their identifiers have in BiGG, VMH, KEGG or MetaCyc, so a group may be only a fragment of its pathway.

reaction | equation | compartment | EC | gene rule | PMID
Aspartate kinase | L-Aspartate + ATP ⇌ 4-Phospho-L-aspartate + ADP | cytosol | 2.7.2.4 | EDS17763_1 or EDS18679_1 or EDS19047_1 or EDS19874_1 | -
Aspartate-semialdehyde dehydrogenase | L-Aspartate 4-semialdehyde + NADP+ + Phosphate ⇌ 4-Phospho-L-aspartate + H+ + NADPH | cytosol | 1.2.1.11 | EDS18678_1 | -
Homoserine dehydrogenase (NADPH) | L-Homoserine + NADP+ ⇌ L-Aspartate 4-semialdehyde + H+ + NADPH | cytosol | 1.1.1.3 | EDS17763_1 or EDS18680_1 | -
Dihydrodipicolinate synthase | L-Aspartate 4-semialdehyde + Pyruvate → 2,3-Dihydrodipicolinate + H+ + 2 H2O | cytosol | - | EDS19875_1 | -
Dihydrodipicolinate reductase (NADPH) | 2,3-Dihydrodipicolinate + H+ + NADPH → NADP+ + 2,3,4,5-Tetrahydrodipicolinate | cytosol | 1.3.1.26 | EDS19876_1 | -
Tetrahydrodipicolinate succinylase | H2O + Succinyl-CoA + 2,3,4,5-Tetrahydrodipicolinate → CoA + N-Succinyl-2-L-amino-6-oxoheptanedioate | cytosol | 2.3.1.117 | EDS19145_1 | -
Succinyldiaminopimelate transaminase | 2-Oxoglutarate + N-Succinyl-LL-2,6-diaminoheptanedioate ⇌ L-Glutamate + N-Succinyl-2-L-amino-6-oxoheptanedioate | cytosol | 2.6.1.17 | EDS19147_1 or EDS19958_1 | -
Homoserine kinase | ATP + L-Homoserine → ADP + H+ + O-Phospho-L-homoserine | cytosol | 2.7.1.39 | EDS18682_1 | -
Threonine synthase | H2O + O-Phospho-L-homoserine → Phosphate + L-Threonine | cytosol | 4.2.3.1 | EDS18681_1 | -
Succinyl-diaminopimelate desuccinylase | H2O + N-Succinyl-LL-2,6-diaminoheptanedioate → LL-2,6-Diaminoheptanedioate + Succinate | cytosol | 3.5.1.18 | EDS17262_1 or EDS19855_1 | -
Diaminopimelate epimerase | LL-2,6-Diaminoheptanedioate ⇌ Meso-2,6-Diaminoheptanedioate | cytosol | 5.1.1.7 | EDS19144_1 | -
Diaminopimelate decarboxylase | Meso-2,6-Diaminoheptanedioate + H+ → CO2 + L-Lysine | cytosol | 4.1.1.20 | EDS19877_1 | -
Lysine decarboxylase | H+ + L-Lysine → 1,5-Diaminopentane + CO2 | cytosol | 4.1.1.18 | EDS19664_1 | -